Starch and sucrose metabolism in Saccharomyces cerevisiae S288C
Subsystem of The Consensus Genome-Scale Metabolic Model of Yeast (hongzhonglu/digital_cell_course), a genome-scale metabolic model of Saccharomyces cerevisiae S288C. It holds 15 reactions and 25 genes.

1. 1,3-beta-glucan synthase, EC 2.4.1.34
   UDP-D-glucose [cytoplasm] -> (1->3)-beta-D-glucan [cell envelope] + H+ [cytoplasm] + UDP [cytoplasm]
   Genes: (RHO1 [YPR165W] and FKS1 [YLR342W]) or (RHO1 [YPR165W] and GSC2 [YGR032W]) or (RHO1 [YPR165W] and FKS3 [YMR306W])
   Evidence: PMID 7649185
   KEGG R03118; MetaNetX MNXR143499
   Note: MetaNetX ID curated (PR #220)

2. 1,6-beta-glucan synthase
   UDP-D-glucose [cytoplasm] -> (1->6)-beta-D-glucan [cell envelope] + H+ [cytoplasm] + UDP [cytoplasm]
   Genes: SKN1 [YGR143W] or KRE6 [YPR159W]
   Evidence: PMID 8321211

3. alpha,alpha-trehalase, EC 3.2.1.28
   H2O + trehalose -> 2 D-glucose  (vacuole)
   Genes: ATH1 [YPR026W] or NTH2 [YBR001C]
   KEGG R00010; MetaNetX MNXR95163

4. alpha,alpha-trehalose-phosphate synthase (UDP-forming), EC 2.4.1.15, 3.1.3.12
   D-glucose 6-phosphate + UDP-D-glucose -> alpha,alpha-trehalose 6-phosphate + H+ + UDP  (cytoplasm)
   Genes: (TPS1 [YBR126C] and TPS2 [YDR074W] and TSL1 [YML100W]) or (TPS1 [YBR126C] and TPS2 [YDR074W] and TPS3 [YMR261C])
   Evidence: PMID 21623372
   KEGG R00836; MetaNetX MNXR143415
   Note: MetaNetX ID curated (PR #220)

5. trehalose-phosphatase, EC 2.4.1.15, 3.1.3.12
   alpha,alpha-trehalose 6-phosphate + H2O -> phosphate + trehalose  (cytoplasm)
   Genes: (TPS1 [YBR126C] and TPS2 [YDR074W] and TSL1 [YML100W]) or (TPS1 [YBR126C] and TPS2 [YDR074W] and TPS3 [YMR261C])
   Evidence: PMID 21623372
   KEGG R02778; MetaNetX MNXR104926

6. alpha,alpha-trehalase, EC 3.2.1.28
   H2O + trehalose -> 2 D-glucose  (cytoplasm)
   Genes: NTH1 [YDR001C]
   Evidence: PMID 8764988
   KEGG R00010; MetaNetX MNXR95163

7. sucrose glucohydrolase, EC 3.2.1.10
   H2O + sucrose <-> D-fructose + D-glucose  (cytoplasm)
   Genes: IMA2 [YOL157C]
   KEGG R00801; MetaNetX MNXR104638
   Note: added after new annotation (PR #142)

8. Isomaltose 6-alpha-D-glucanohydrolase, EC 3.2.1.10
   H2O + Isomaltose <-> D-glucose + alpha-D-Glucose  (cytoplasm)
   Genes: IMA2 [YOL157C]
   KEGG R01718; MetaNetX MNXR107140
   Note: added after new annotation (PR #142)

9. Dextrin 6-alpha-D-glucanohydrolase, EC 3.2.1.10
   2 H2O + Dextrin <-> 2 D-glucose  (cytoplasm)
   Genes: IMA2 [YOL157C]
   KEGG R01791; MetaNetX MNXR107171
   Note: added after new annotation (PR #142)

10. Oligo-1,6-glucosidase IMA2 (EC 3.2.1.10) (Alpha-glucosidase) (Isomaltase 2)
   H2O + Starch <-> 2 alpha-D-Glucose  (cytoplasm)
   Genes: IMA2 [YOL157C]
   KEGG R06199; MetaNetX MNXR110064
   Note: added after new annotation (PR #142)

11. exo-1,3-beta-glucan glucohydrase, EC 3.2.1.58, 3.2.1.6
   (1->3)-beta-D-glucan + H2O -> D-glucose  (extracellular)
   Genes: EXG2 [YDR261C] or BGL2 [YGR282C] or EXG1 [YLR300W] or DSE4 [YNR067C] or SPR1 [YOR190W]
   Evidence: PMID 8458852
   KEGG R00308; MetaNetX MNXR106465

12. glycogen (starch) synthase, EC 2.4.1.11, 2.4.1.186
   UDP-D-glucose -> glycogen + H+ + UDP  (cytoplasm)
   Genes: (GSY1 [YFR015C] and GLG2 [YJL137C]) or (GSY1 [YFR015C] and GLG1 [YKR058W]) or (GLG2 [YJL137C] and GSY2 [YLR258W]) or (GLG1 [YKR058W] and GSY2 [YLR258W])
   Evidence: PMID 8900126
   MetaNetX MNXR143136
   Note: MetaNetX ID curated (PR #220) | model.S(610,399) curated (PR #222)

13. glucan 1,4-alpha-glucosidase, EC 2.4.1.25, 3.2.1.33
   glycogen + H2O -> D-glucose  (cytoplasm)
   Genes: GDB1 [YPR184W]
   Evidence: PMID 11094287
   MetaNetX MNXR100180

14. sucrose hydrolyzing enzyme, EC 3.2.1.26
   H2O + sucrose -> D-fructose + D-glucose  (extracellular)
   Genes: SUC2 [YIL162W]
   KEGG R00801; MetaNetX MNXR104638

15. alpha-glucosidase, EC 3.2.1.20
   H2O + 6-O-alpha-D-glucopyranosyl-D-fructofuranose -> D-fructose + D-glucose  (cytoplasm)
   MetaNetX MNXR130717
   Note: added after the Biolog update (PR #149); sabiork:11700;6-O-alpha-D-glucopyranosyl-D-fructofuranose_C Source